Path2Models BMID000000142511: Sulfur metabolism
Organism: Escherichia coli (strain ATCC 9637 / CCM 2024 / DSM 1116 / NCIMB 8666 / NRRL B-766 / W)
17 reactions and 25 genes.
The model assigns no subsystems; reactions are grouped by the KEGG pathway of their KEGG reaction, so a group may be only a fragment of its pathway. Arrows are two-way because the pipeline did not curate directions.

1. O3-acetyl-L-serine:hydrogen-sulfide 2-amino-2-carboxyethyltransferase, EC 2.5.1.47, 2.5.1.49, 2.5.1.65, 4.2.99.8
   acetate + L-cysteine zwitterion ⇌ O-acetyl-L-serine zwitterion + hydrogen sulfide  (intracellular)
   Genes: WFL_12940 or WFL_12970 or MetaCyc_GJE5_2645_MONOMER

2. acetyl-CoA:L-serine O-acetyltransferase, EC 2.3.1.30
   CoA + O-acetyl-L-serine zwitterion ⇌ acetyl-CoA(4-) + L-serine  (intracellular)
   Genes: WFL_18990 or MetaCyc_GJE5_3876_MONOMER

3. O4-succinyl-L-homoserine:hydrogen sulfide S-(3-amino-3-carboxypropyl)transferase, EC 2.5.1.-, 2.5.1.48, 4.2.99.9
   O-succinyl-L-homoserinate(1-) + hydrogen sulfide ⇌ homocysteine zwitterion + succinate(2-)  (intracellular)
   Genes: WFL_20950

4. Taurine, 2-oxoglutarate:O2 oxidoreductase (sulfite-forming), EC 1.14.11.17
   CO(2) + ammonioacetaldehyde + succinate(2-) + HSO(3)(-) ⇌ 2-oxoglutarate + taurine + dioxygen  (intracellular)
   Genes: WFL_02180

5. alkanesulfonate, reduced-FMN:oxygen oxidoreductase, EC 1.14.14.5
   2 H(+) + H2O + aldehyde + flavin mononucleotide + HSO(3)(-) ⇌ FMNH2 + dioxygen + an alkanesulfonate  (intracellular)
   Genes: MetaCyc_GJE5_1042_MONOMER

6. methanesulfonate,NADH:oxygen oxidoreductase, EC 1.14.13.111
   H2O + formaldehyde + NAD(+) + HSO(3)(-) ⇌ H(+) + NADH(2-) + methanesulfonate + dioxygen  (intracellular)
   Genes: MetaCyc_GJE5_1042_MONOMER

7. hydrogen-sulfide:NADP+ oxidoreductase, EC 1.8.1.2, 1.8.2.2
   3 H2O + 3 NADP(+) + hydrogen sulfide ⇌ 3 H(+) + 3 NADPH + HSO(3)(-)  (intracellular)
   Genes: WFL_14505 or WFL_14510 or MetaCyc_GJE5_2966_MONOMER

8. adenosine 3',5'-bisphosphate,sulfite:oxidized-thioredoxin oxidoreductase (3'-phosphoadenosine-5'-phosphosulfate -forming), EC 1.8.4.8
   H(+) + thioredoxin disulfide + adenosine 3',5'-bisphosphate + HSO(3)(-) ⇌ thioredoxin + 3'-phosphoadenosine-5'-phosphosulfate  (intracellular)
   Genes: WFL_14500 or MetaCyc_GJE5_657_MONOMER or MetaCyc_GJE5_2965_MONOMER

9. ATP:adenylylsulfate 3'-phosphotransferase, EC 2.7.1.25
   H(+) + 3'-phosphoadenosine-5'-phosphosulfate + ADP ⇌ adenosine 5'-phosphosulfate + ATP  (intracellular)
   Genes: WFL_14435 or WFL_22275 or MetaCyc_GJE5_2952_MONOMER

10. ATP:sulfate adenylyltransferase, EC 2.7.7.4
   H(+) + ATP + sulfate ⇌ diphosphate(3-) + adenosine 5'-phosphosulfate  (intracellular)
   Genes: WFL_14440 or WFL_14445 or MetaCyc_GJE5_2953_MONOMER or MetaCyc_GJE5_2954_MONOMER

11. 3'-Phospho-5'-adenylyl sulfate 3'-phosphohydrolase, EC 3.1.3.7
   H2O + 3'-phosphoadenosine-5'-phosphosulfate ⇌ adenosine 5'-phosphosulfate + phosphate  (intracellular)
   Genes: WFL_22275 or WFL_14435

12. ADP:sulfate adenylyltransferase, EC 2.7.7.5
   H(+) + sulfate + ADP ⇌ adenosine 5'-phosphosulfate + phosphate  (intracellular)
   Genes: WFL_14440 or WFL_14445

13. Adenylylsulfate sulfohydrolase, EC 3.6.2.1
   H2O + adenosine 5'-phosphosulfate ⇌ 2 H(+) + AMP + sulfate  (intracellular)
   Genes: WFL_14440 or WFL_14445

14. Hydrogen-sulfide:ferredoxin oxidoreductase, EC 1.8.7.1
   8 H(+) + 3 reduced ferredoxin + HSO(3)(-) ⇌ 3 oxidized ferredoxin + 3 H2O + hydrogen sulfide  (intracellular)
   Genes: WFL_14505 or WFL_14510

15. hydrogen-sulfide:acceptor oxidoreductase, EC 1.8.99.1
   3 H2O + hydrogen sulfide + an oxidized electron acceptor ⇌ 6 H(+) + AH2 + HSO(3)(-)  (intracellular)
   Genes: WFL_14505 or WFL_14510

16. thiosulfate:cyanide sulfurtranserase, EC 2.8.1.1
   H(+) + hydrogen cyanide + trioxidosulfanidosulfate(1-) ⇌ H(+) + isothiocyanic acid + HSO(3)(-)  (intracellular)
   Genes: MetaCyc_GJE5_1401_MONOMER or MetaCyc_GJE5_1923_MONOMER or MetaCyc_GJE5_3672_MONOMER

17. Succinyl-CoA:L-homoserine O-succinyltransferase, EC 2.3.1.46
   CoA + O-succinyl-L-homoserinate(1-) ⇌ L-homoserine zwitterion + succinyl-CoA(5-)  (intracellular)
   Genes: WFL_21255

Genes: WFL_14440, WFL_14445, MetaCyc_GJE5_2953_MONOMER, MetaCyc_GJE5_2954_MONOMER, WFL_14435, WFL_22275, MetaCyc_GJE5_2952_MONOMER, WFL_20950, WFL_12940, WFL_12970, MetaCyc_GJE5_2645_MONOMER, WFL_18990, MetaCyc_GJE5_3876_MONOMER, WFL_21255, WFL_02180, WFL_14500, MetaCyc_GJE5_657_MONOMER, MetaCyc_GJE5_2965_MONOMER, WFL_14505, WFL_14510, MetaCyc_GJE5_2966_MONOMER, MetaCyc_GJE5_1401_MONOMER, MetaCyc_GJE5_1923_MONOMER, MetaCyc_GJE5_3672_MONOMER, MetaCyc_GJE5_1042_MONOMER